One subsystem of Jerby2010_Liver_Metabolism (synthetichealth/synthea), a genome-scale metabolic model of Homo sapiens: 8 reactions and 6 genes.

- Orotidine 5'-phosphate + Diphosphate <=> Orotate + 5-Phospho-alpha-D-ribose 1-diphosphate in the cytoplasm. orotate phosphoribosyltransferase (EC 2.4.2.10), encoded by UMPS.
- (S)-Dihydroorotate + H2O <=> N-Carbamoyl-L-aspartate + H+ in the cytoplasm. dihydroorotase (EC 3.5.2.3), encoded by CAD.
- L-Aspartate + Carbamoyl phosphate <=> N-Carbamoyl-L-aspartate + H+ + Phosphate in the cytoplasm. aspartate carbamoyltransferase (reversible), encoded by CAD.
- H+ + Orotidine 5'-phosphate => CO2 + UMP in the cytoplasm. orotidine-5'-phosphate decarboxylase (EC 4.1.1.23), encoded by UMPS.
- 2 ATP + L-Glutamine + H2O + Bicarbonate => 2 ADP + Carbamoyl phosphate + L-Glutamate + 2 H+ + Phosphate in the cytoplasm. carbamoyl-phosphate synthase (glutamine-hydrolysing) (EC 6.3.5.5), encoded by CAD.
- ATP + L-Glutamine + H2O + UTP => ADP + CTP + L-Glutamate + 2 H+ + Phosphate in the cytoplasm. CTP synthase (glutamine) (EC 6.3.4.2), encoded by (CTPS2) or (CTPS2).
- (S)-Dihydroorotate [cytoplasm] + Ubiquinone-10 [mitochondrion] => Orotate [cytoplasm] + Ubiquinol-10 [mitochondrion]. dihydoorotic acid dehydrogenase (quinone10), encoded by DHODH.
- ATP + Uridine => ADP + H+ + UMP in the cytoplasm. uridine kinase (ATP:Uridine) (EC 2.7.1.213, 2.7.1.48), encoded by (UCK2) or (UCK1).

Genes: UMPS, CAD, CTPS2, DHODH, UCK2, UCK1

Subsystem: Pyrimidine Biosynthesis